Ubiquinone and other terpenoid-quinone biosynthesis in an organism or community that the file does not name
Subsystem of bin_48 (hariszaf/microbetag), a genome-scale metabolic model of an organism or community that the file does not name. It holds 15 reactions and 10 genes.
The model file names no subsystems; reactions are grouped by the subsystem or pathway that their identifiers have in BiGG, VMH, KEGG or MetaCyc, so a group may be only a fragment of its pathway.

1. 3-demethylubiquinone-9 3-o-methyltransferase (rxn11946_c0), EC 2.1.1.64
   2-Octaprenyl-3-methyl-5-hydroxy-6-methoxy-1,4-benzoquinone + S-Adenosyl-L-methionine <-> S-Adenosyl-homocysteine + H+ + Ubiquinone-8  (cytosol)
   Genes: bin_48.peg.1365 or bin_48.peg.1365

2. S-adenosyl-L-methionine:3-(all-trans-octaprenyl)benzene-1,2-diol 2-O-methyltransferase (rxn03395_c0), EC 2.1.1.222
   S-Adenosyl-L-methionine + 2-Octaprenyl-6-hydroxyphenol <-> 2-Octaprenyl-6-methoxyphenol + S-Adenosyl-homocysteine + H+  (cytosol)
   Genes: bin_48.peg.1365 or bin_48.peg.1365

3. rxn03396 (rxn03396_c0), EC 1.14.13.-
   NADPH + O2 + 2-Octaprenyl-6-methoxyphenol -> 2-Octaprenyl-6-methoxy-1,4-benzoquinone + H2O + NADP + H+  (cytosol)
   Genes: bin_48.peg.2979

4. L-Tyrosine:2-oxoglutarate aminotransferase (rxn00527_c0), EC 2.6.1.1, 2.6.1.5, 2.6.1.57
   2-Oxoglutarate + L-Tyrosine <-> L-Glutamate + p-hydroxyphenylpyruvate  (cytosol)
   Genes: bin_48.peg.1893 or bin_48.peg.1510 or bin_48.peg.207 or bin_48.peg.2353

5. 4-Hydroxyphenylpyruvate:oxygen oxidoreductase (hydroxylating,decarboxylating) (rxn01827_c0), EC 1.13.11.27
   O2 + p-hydroxyphenylpyruvate -> CO2 + Homogentisate  (cytosol)
   Genes: bin_48.peg.3252

6. chorismate pyruvate-lyase (4-hydroxybenzoate-forming) (rxn00966_c0), EC 4.1.3.40
   Chorismate -> Pyruvate + 4-Hydroxybenzoate  (cytosol)

7. solanesyl-diphosphate:4-hydroxybenzoate nonaprenyltransferase (rxn05034_c0), EC 2.5.1.39
   4-Hydroxybenzoate + Solanesyl diphosphate -> Nonaprenyl-4-hydroxybenzoate + PPi + H+  (cytosol)
   Genes: bin_48.peg.3461

8. all-trans-octaprenyl-diphosphate:4-hydroxybenzoate 3-octaprenyltransferase (rxn03893_c0), EC 2.5.1.-, 2.5.1.39
   Farnesylfarnesylgeraniol + 4-Hydroxybenzoate -> 3-Octaprenyl-4-hydroxybenzoate + PPi + H+  (cytosol)
   Genes: bin_48.peg.3461

9. 3-octaprenyl-4-hydroxybenzoate carboxy-lyase (rxn03393_c0), EC 4.1.1.-
   H+ + 3-Octaprenyl-4-hydroxybenzoate -> 2-Octaprenylphenol + CO2  (cytosol)
   Genes: bin_48.peg.2677

10. rxn03394 (rxn03394_c0), EC 1.14.13.-
   NADPH + O2 + H+ + 2-Octaprenylphenol -> 2-Octaprenyl-6-hydroxyphenol + H2O + NADP  (cytosol)
   Genes: bin_48.peg.2978

11. Chorismate hydroxymutase (rxn01258_c0), EC 5.4.4.2, 5.4.99.6
   Chorismate -> Isochorismate  (cytosol)

12. 2-succinyl-5-enolpyruvyl-6-hydroxy-3-cyclohexene-1-carboxylate synthase (rxn11702_c0), EC 2.2.1.9
   Isochorismate + 2-Oxoglutarate + H+ -> CO2 + 2-Succinyl-5-enolpyruvyl-6-hydroxy-3-cyclohexene-1-carboxylate  (cytosol)

13. 2-succinyl-6-hydroxy-2,4-cyclohexadiene-1-carboxylate synthase (rxn11703_c0), EC 4.2.99.20
   2-Succinyl-5-enolpyruvyl-6-hydroxy-3-cyclohexene-1-carboxylate -> SHCHC + Pyruvate  (cytosol)

14. (1R,6R)-6-hydroxy-2-succinylcyclohexa-2,4-diene-1-carboxylate hydrolyase (2-succinylbenzoate-forming) (rxn02832_c0), EC 4.2.1.113
   SHCHC -> H2O + Succinylbenzoate  (cytosol)

15. O-Succinylbenzoate:CoA ligase (AMP-forming) (rxn02831_c0), EC 6.2.1.26
   Succinylbenzoate + ATP + CoA -> PPi + AMP + H+ + Succinylbenzoyl-CoA  (cytosol)

Genes: bin_48.peg.1365, bin_48.peg.3461, bin_48.peg.1893, bin_48.peg.1510, bin_48.peg.207, bin_48.peg.2353, bin_48.peg.3252, bin_48.peg.2677, bin_48.peg.2978, bin_48.peg.2979